AGORA2 Streptococcus mutans TCI 85: Sphingolipid metabolism
Organism: Streptococcus mutans TCI 85
3 reactions and 1 gene.

1. N-Acetyl-D-galactosaminyl-(N-acetylneuraminyl)-D-galactosyl-D-glucosylceramide Hydrolase
   N-Acetyl-D-galactosaminyl-1,4-beta-N-acetylneuraminyl-2,3-alpha-D- galactosyl-1,4-beta-D-glucosylceramide + H2O ⇌ N-acetylneuraminate + GA2  (cytosol)
   Genes: K5G_RS0104400

2. (N-Acetylneuraminyl)-D-galactosyl-D-glucosylceramide hydrolase
   beta-D-Galactosyl-1,4-beta-D-glucosylceramide + N-acetylneuraminate ⇌ alpha-N-acetylneuraminosyl-(2->3)-beta-D-galactosyl-(1->4)-beta-D-glucosylceramide(1-) + H2O  (cytosol)
   Genes: K5G_RS0104400

3. Sialidase, Cytosol (Neu2)
   N-acetylneuraminosyl-D-galactosyl-N-acetyl-D-galactosaminyl-(N-acetylneuraminosyl)-D-galactosyl-D-glucosylceramide dianion + H2O → N-acetylneuraminate + ganglioside GM1  (cytosol)
   Genes: K5G_RS0104400